# Glycolysis / Gluconeogenesis - Streptococcus iniae SF1
KEGG pathway sik00010
Organism: Streptococcus iniae SF1 (Prokaryotes > Bacteria > Bacilli > Streptococcus)
The steps and any description are KEGG's general ones. This genome's genes are matched to them by orthology.
Class: Metabolism > Carbohydrate metabolism

Glycolysis is the process of converting glucose into pyruvate and generating small amounts of ATP (energy) and NADH (reducing power). It is a central pathway that produces important precursor metabolites: six-carbon compounds of glucose-6P and fructose-6P and three-carbon compounds of glycerone-P, glyceraldehyde-3P, glycerate-3P, phosphoenolpyruvate, and pyruvate. Acetyl-CoA, another important precursor metabolite, is produced by oxidative decarboxylation of pyruvate. When the enzyme genes of this pathway are examined in completely sequenced genomes, the reaction steps of three-carbon compounds from glycerone-P to pyruvate form a conserved core module, which is found in almost all organisms and which sometimes contains operon structures in bacterial genomes. Gluconeogenesis is a synthesis pathway of glucose from noncarbohydrate precursors. It is essentially a reversal of glycolysis with minor variations of alternative paths.

## Glycolysis (Embden-Meyerhof pathway), glucose => pyruvate (module M00001, complete in this genome)
1. alpha-D-Glucose => alpha-D-Glucose 6-phosphate. ATP + alpha-D-Glucose <=> ADP + alpha-D-Glucose 6-phosphate (R01786, EC 2.7.1.2). Catalysed by glucokinase: K710_0560.
2. alpha-D-Glucose 6-phosphate <=> D-Fructose 6-phosphate (R13199, EC 5.3.1.9). Catalysed by glucose-6-phosphate isomerase: K710_1998.
3. D-Fructose 6-phosphate => D-Fructose 1,6-bisphosphate. ATP + D-Fructose 6-phosphate <=> ADP + D-Fructose 1,6-bisphosphate (R00756, EC 2.7.1.11). Catalysed by 6-phosphofructokinase 1: K710_0938.
4. D-Fructose 1,6-bisphosphate <=> Glycerone phosphate + D-Glyceraldehyde 3-phosphate (R01068, EC 4.1.2.13). Catalysed by fructose-bisphosphate aldolase, class II: K710_0412.
5. Glycerone phosphate <=> D-Glyceraldehyde 3-phosphate. D-Glyceraldehyde 3-phosphate <=> Glycerone phosphate (R01015, EC 5.3.1.1). Catalysed by triosephosphate isomerase (TIM): K710_1340.
6. D-Glyceraldehyde 3-phosphate <=> 3-Phospho-D-glyceroyl phosphate. D-Glyceraldehyde 3-phosphate + Orthophosphate + NAD+ <=> 3-Phospho-D-glyceroyl phosphate + NADH + H+ (R01061, EC 1.2.1.12). Catalysed by glyceraldehyde 3-phosphate dehydrogenase (phosphorylating): K710_1910.
7. 3-Phospho-D-glyceroyl phosphate <=> 3-Phospho-D-glycerate. ATP + 3-Phospho-D-glycerate <=> ADP + 3-Phospho-D-glyceroyl phosphate (R01512, EC 2.7.2.3). Catalysed by phosphoglycerate kinase: K710_1908.
8. 3-Phospho-D-glycerate <=> 2-Phospho-D-glycerate. 2-Phospho-D-glycerate <=> 3-Phospho-D-glycerate (R01518, EC 5.4.2.11). Catalysed by 2,3-bisphosphoglycerate-dependent phosphoglycerate mutase: K710_0598.
9. 2-Phospho-D-glycerate <=> Phosphoenolpyruvate. 2-Phospho-D-glycerate <=> Phosphoenolpyruvate + H2O (R00658, EC 4.2.1.11). Catalysed by enolase 1/2/3: K710_1291.
10. Phosphoenolpyruvate => Pyruvate. ATP + Pyruvate <=> ADP + Phosphoenolpyruvate (R00200, EC 2.7.1.40). Catalysed by pyruvate kinase: K710_0939.

## Gluconeogenesis, oxaloacetate => fructose-6P (module M00003, complete in this genome)
1. Oxaloacetate => Phosphoenolpyruvate. ATP + Oxaloacetate <=> ADP + Phosphoenolpyruvate + CO2 (R00341, EC 4.1.1.49). Catalysed by phosphoenolpyruvate carboxykinase (ATP): K710_0379.
2. Phosphoenolpyruvate <=> 2-Phospho-D-glycerate. Reaction R00658 (K710_1291), as in step 9 of module M00001.
3. 2-Phospho-D-glycerate <=> 3-Phospho-D-glycerate. Reaction R01518 (K710_0598), as in step 8 of module M00001.
4. 3-Phospho-D-glycerate <=> 3-Phospho-D-glyceroyl phosphate. Reaction R01512 (K710_1908), as in step 7 of module M00001.
5. 3-Phospho-D-glyceroyl phosphate <=> D-Glyceraldehyde 3-phosphate. Reaction R01061 (K710_1910), as in step 6 of module M00001.
6. D-Glyceraldehyde 3-phosphate <=> Glycerone phosphate. Reaction R01015 (K710_1340), as in step 5 of module M00001.
7. Glycerone phosphate + D-Glyceraldehyde 3-phosphate <=> D-Fructose 1,6-bisphosphate. Reaction R01068 (K710_0412), as in step 4 of module M00001.
8. D-Fructose 1,6-bisphosphate => D-Fructose 6-phosphate. D-Fructose 1,6-bisphosphate + H2O <=> D-Fructose 6-phosphate + Orthophosphate (R00762, EC 3.1.3.11). Catalysed by fructose-1,6-bisphosphatase III: K710_1331.

## Pyruvate oxidation, pyruvate => acetyl-CoA (module M00307, complete in this genome)
1. Pyruvate + Thiamin diphosphate => 2-(alpha-Hydroxyethyl)thiamine diphosphate. Pyruvate + Thiamin diphosphate <=> 2-(alpha-Hydroxyethyl)thiamine diphosphate + CO2 (R00014, EC 1.2.4.1). Catalysed by pyruvate dehydrogenase E1 component subunit alpha: K710_0782; pyruvate dehydrogenase E1 component subunit beta: K710_0783.
2. 2-(alpha-Hydroxyethyl)thiamine diphosphate + Enzyme N6-(lipoyl)lysine <=> [Dihydrolipoyllysine-residue acetyltransferase] S-acetyldihydrolipoyllysine + Thiamin diphosphate (R03270, EC 1.2.4.1). Catalysed by pyruvate dehydrogenase E1 component subunit alpha: K710_0782; pyruvate dehydrogenase E1 component subunit beta: K710_0783.
3. [Dihydrolipoyllysine-residue acetyltransferase] S-acetyldihydrolipoyllysine <=> Acetyl-CoA + Enzyme N6-(dihydrolipoyl)lysine. Acetyl-CoA + Enzyme N6-(dihydrolipoyl)lysine <=> CoA + [Dihydrolipoyllysine-residue acetyltransferase] S-acetyldihydrolipoyllysine (R02569, EC 2.3.1.12). Catalysed by pyruvate dehydrogenase E2 component (dihydrolipoyllysine-residue acetyltransferase): K710_0784.
* Alternative to steps 1-3: Pyruvate => Acetyl-CoA. Pyruvate + CoA + NAD+ <=> Acetyl-CoA + CO2 + NADH + H+ (R00209, EC 1.2.1.104). Catalysed by pyruvate dehydrogenase E1 component subunit alpha: K710_0782; pyruvate dehydrogenase E1 component subunit beta: K710_0783; dihydrolipoyl dehydrogenase: K710_0785; pyruvate dehydrogenase E2 component (dihydrolipoyllysine-residue acetyltransferase): K710_0784. Alternatively: 2 Reduced ferredoxin + Acetyl-CoA + CO2 + 2 H+ <=> 2 Oxidized ferredoxin + Pyruvate + CoA (R01196, EC 1.2.7.1). Catalysed by pyruvate-ferredoxin/flavodoxin oxidoreductase: K710_0244. Alternatively: Pyruvate + CoA + Oxidized flavodoxin <=> Acetyl-CoA + CO2 + Reduced flavodoxin (R10866, EC 1.2.8.1). Catalysed by pyruvate-ferredoxin/flavodoxin oxidoreductase: K710_0244.
4. Enzyme N6-(dihydrolipoyl)lysine <=> Enzyme N6-(lipoyl)lysine. Enzyme N6-(dihydrolipoyl)lysine + NAD+ <=> Enzyme N6-(lipoyl)lysine + NADH + H+ (R07618, EC 1.8.1.4). Catalysed by dihydrolipoyl dehydrogenase: K710_0785.

## Further reactions
* beta-D-Glucose => beta-D-Glucose 6-phosphate. ATP + beta-D-Glucose <=> ADP + beta-D-Glucose 6-phosphate (R01600, EC 2.7.1.2). Catalysed by glucokinase: K710_0560.
* alpha-D-Glucose 6-phosphate <=> beta-D-Glucose 6-phosphate (R02739, EC 5.3.1.9). Catalysed by glucose-6-phosphate isomerase: K710_1998.
* alpha-D-Glucose 6-phosphate <=> beta-D-Fructose 6-phosphate (R02740, EC 5.3.1.9). Catalysed by glucose-6-phosphate isomerase: K710_1998.
* D-Glyceraldehyde 3-phosphate => 3-Phospho-D-glycerate. D-Glyceraldehyde 3-phosphate + NADP+ + H2O <=> 3-Phospho-D-glycerate + NADPH + H+ (R01058, EC 1.2.1.9). Catalysed by glyceraldehyde-3-phosphate dehydrogenase (NADP+): K710_0653.
* Pyruvate <=> Phosphoenolpyruvate. ATP + Pyruvate + Orthophosphate <=> AMP + Phosphoenolpyruvate + Diphosphate (R00206, EC 2.7.9.1). Catalysed by pyruvate, orthophosphate dikinase: K710_1771.
* (S)-Lactate <=> Pyruvate. (S)-Lactate + NAD+ <=> Pyruvate + NADH + H+ (R00703, EC 1.1.1.27). Catalysed by L-lactate dehydrogenase: K710_1069, K710_1213.
* Ethanol <=> Acetaldehyde. Ethanol + NAD+ <=> Acetaldehyde + NADH + H+ (R00754, EC 1.1.1.1). Catalysed by acetaldehyde dehydrogenase / alcohol dehydrogenase: K710_0073, K710_0228; alcohol dehydrogenase, propanol-preferring: K710_0123.
* D-Glucose 1-phosphate <=> alpha-D-Glucose 6-phosphate (R00959, EC 5.4.2.2). Catalysed by phosphoglucomutase: K710_0996.
* Salicin 6-phosphate => beta-D-Glucose 6-phosphate. Salicin 6-phosphate + H2O <=> Salicyl alcohol + beta-D-Glucose 6-phosphate (R05134, EC 3.2.1.86). Catalysed by 6-phospho-beta-glucosidase: K710_1108, K710_1111, K710_1410, K710_0335.
* Arbutin 6-phosphate => beta-D-Glucose 6-phosphate. Arbutin 6-phosphate + H2O <=> Hydroquinone + beta-D-Glucose 6-phosphate (R05133, EC 3.2.1.86). Catalysed by 6-phospho-beta-glucosidase: K710_1108, K710_1111, K710_1410, K710_0335.

## Compounds on the reference map, across all species
Pyruvate; Acetyl-CoA; D-Glucose; Acetate; Oxaloacetate; Thiamin diphosphate; Phosphoenolpyruvate; Acetaldehyde; D-Fructose 6-phosphate; D-Glucose 1-phosphate; Glycerone phosphate; D-Glyceraldehyde 3-phosphate; (S)-Lactate; 3-Phospho-D-glycerate; beta-D-Glucose; 3-Phospho-D-glyceroyl phosphate; alpha-D-Glucose; D-Fructose 1,6-bisphosphate; Ethanol; 2-Phospho-D-glycerate; alpha-D-Glucose 6-phosphate; 2,3-Bisphospho-D-glycerate; beta-D-Glucose 6-phosphate; Salicin; 2-(alpha-Hydroxyethyl)thiamine diphosphate; Arbutin; Arbutin 6-phosphate; Salicin 6-phosphate; Enzyme N6-(lipoyl)lysine; Enzyme N6-(dihydrolipoyl)lysine; [Dihydrolipoyllysine-residue acetyltransferase] S-acetyldihydrolipoyllysine

## Modules complete in this genome
* Glycolysis, core module involving three-carbon compounds (M00002)
* Gluconeogenesis, oxaloacetate => fructose-6P (M00003)
* Glycolysis (Embden-Meyerhof pathway), glucose => pyruvate (M00001)
* Pyruvate oxidation, pyruvate => acetyl-CoA (M00307)

## Related pathways
* Citrate cycle (TCA cycle); Pentose phosphate pathway; Starch and sucrose metabolism; Pyruvate metabolism; Propanoate metabolism; Carbon fixation by Calvin cycle
